One subsystem of consensus_com (YunliEricHsieh/IMIC), a genome-scale metabolic model of an organism or community that the file does not name: 10026 reactions and 4836 genes (part 31 of 47).
The model file names no subsystems; reactions are grouped by the subsystem or pathway that their identifiers have in BiGG, VMH, KEGG or MetaCyc, so a group may be only a fragment of its pathway.

6278. MNXR100018_e7
   Galactitol [extracellular space] + MNXM73 [cytosol_7] => MNXM23 [cytosol_7] + MNXM731248 [cytosol_7]
   Genes: (HLX49_RS03020 and HLX49_RS07385) or (HLX49_RS03025 and HLX49_RS03020 and HLX49_RS07385) or (HLX49_RS03015 and HLX49_RS07395 and HLX49_RS07390) or (HLX49_RS03020 and HLX49_RS07090 and HLX49_RS07385 and HLX49_RS07390 and HLX49_RS16390)

6279. MNXR188093_e7
   D-Glucosamine [extracellular space] + MNXM73 [cytosol_7] => MNXM23 [cytosol_7] + MNXM1104065 [cytosol_7]
   Genes: HLX49_RS00050 or HLX49_RS12505 or (HLX49_RS06935 and HLX49_RS07090) or (HLX49_RS07090 and HLX49_RS16390)

6280. MNXR157749_e7
   MNXM1105027 [extracellular space] + MNXM73 [cytosol_7] => MNXM23 [cytosol_7] + MNXM1105855 [cytosol_7]
   Genes: HLX49_RS00735 or HLX49_RS09185

6281. MNXR145530_e7
   MNXM73 [cytosol_7] + MNXM730319 [extracellular space] => MNXM23 [cytosol_7] + MNXM734566 [cytosol_7]
   Genes: HLX49_RS16390

6282. MNXR190535_e5
   N-Acetyl-D-mannosamine [extracellular space] + MNXM73 [cytosol_5] => MNXM23 [cytosol_5] + MNXM1105998 [cytosol_5]
   Genes: HLX47_RS06460

6283. MNXR153015_e5
   Arbutin C12H16O7 [extracellular space] + MNXM73 [cytosol_5] => MNXM2806 [cytosol_5] + MNXM23 [cytosol_5]
   Genes: HLX47_RS05375

6284. MNXR190253_e5
   D-Fructose [extracellular space] + MNXM73 [cytosol_5] => MNXM23 [cytosol_5] + MNXM1104787 [cytosol_5]
   Genes: HLX47_RS08530

6285. MNXR100018_e5
   Galactitol [extracellular space] + MNXM73 [cytosol_5] => MNXM23 [cytosol_5] + MNXM731248 [cytosol_5]
   Genes: HLX47_RS09170

6286. MNXR188093_e5
   D-Glucosamine [extracellular space] + MNXM73 [cytosol_5] => MNXM23 [cytosol_5] + MNXM1104065 [cytosol_5]
   Genes: HLX47_RS03600

6287. MNXR190642_e3
   D-Alanyl-D-alanine [extracellular space] + H2O [cytosol_3] + MNXM3 [cytosol_3] => MNXM1 [cytosol_3] + MNXM9 [cytosol_3] + MNXM40333 [cytosol_3] + MNXM1104679 [cytosol_3]
   Genes: HLX45_01310

6288. MNXR154531_e3
   H2O [cytosol_3] + MNXM3 [cytosol_3] + MNXM1092537 [extracellular space] => MNXM1 [cytosol_3] + MNXM9 [cytosol_3] + MNXM40333 [cytosol_3] + MNXM1092537 [cytosol_3]
   Genes: HLX45_01310

6289. MNXR174968_e3
   L-alanine-L-glutamate [extracellular space] + H2O [cytosol_3] + MNXM3 [cytosol_3] => MNXM1 [cytosol_3] + MNXM9 [cytosol_3] + MNXM40333 [cytosol_3] + MNXM4026 [cytosol_3]
   Genes: HLX45_01310

6290. MNXR154534_e3
   H2O [cytosol_3] + MNXM3 [cytosol_3] + MNXM1092540 [extracellular space] => MNXM1 [cytosol_3] + MNXM9 [cytosol_3] + MNXM40333 [cytosol_3] + MNXM1092540 [cytosol_3]
   Genes: HLX45_01310

6291. MNXR154539_e3
   H2O [cytosol_3] + MNXM3 [cytosol_3] + MNXM1092538 [extracellular space] => MNXM1 [cytosol_3] + MNXM9 [cytosol_3] + MNXM40333 [cytosol_3] + MNXM1092538 [cytosol_3]
   Genes: HLX45_07515 or HLX45_11000 or HLX45_14265

6292. MNXR154541_e3
   H2O [cytosol_3] + MNXM3 [cytosol_3] + MNXM1092539 [extracellular space] => MNXM1 [cytosol_3] + MNXM9 [cytosol_3] + MNXM40333 [cytosol_3] + MNXM1092539 [cytosol_3]
   Genes: HLX45_01535

6293. MNXR154547_e3
   H2O [cytosol_3] + MNXM3 [cytosol_3] + MNXM1092536 [extracellular space] => MNXM1 [cytosol_3] + MNXM9 [cytosol_3] + MNXM40333 [cytosol_3] + MNXM1092536 [cytosol_3]
   Genes: HLX45_06190

6294. MNXR153116_e3
   butanesulfonate [extracellular space] + H2O [cytosol_3] + MNXM3 [cytosol_3] => MNXM1 [cytosol_3] + MNXM9 [cytosol_3] + MNXM40333 [cytosol_3] + MNXM730561 [cytosol_3]
   Genes: HLX45_01420

6295. MNXR155042_e3
   H2O [cytosol_3] + MNXM3 [cytosol_3] + MNXM726951 [extracellular space] => MNXM1 [cytosol_3] + MNXM9 [cytosol_3] + MNXM40333 [cytosol_3] + MNXM726951 [cytosol_3]
   Genes: HLX45_13545 or (HLX45_08160 and HLX45_08165) or (HLX45_13540 and HLX45_13545)

6296. MNXR96656_e3
   Cys Gly [extracellular space] + H2O [cytosol_3] + MNXM3 [cytosol_3] => MNXM1 [cytosol_3] + MNXM9 [cytosol_3] + MNXM40333 [cytosol_3] + MNXM683 [cytosol_3]
   Genes: HLX45_02240

6297. MNXR96706_e3
   Choline sulfate [extracellular space] + H2O [cytosol_3] + MNXM3 [cytosol_3] => MNXM1 [cytosol_3] + MNXM9 [cytosol_3] + MNXM40333 [cytosol_3] + MNXM1547 [cytosol_3]
   Genes: HLX45_05095

6298. MNXR97467_e3
   Ala L asp L [extracellular space] + H2O [cytosol_3] + MNXM3 [cytosol_3] => MNXM1 [cytosol_3] + MNXM9 [cytosol_3] + MNXM40333 [cytosol_3] + MNXM40494 [cytosol_3]
   Genes: HLX45_01310 or (HLX45_04560 and HLX45_06525 and HLX45_07080)

6299. MNXR97468_e3
   Gly glu L C7H11N2O5 [extracellular space] + H2O [cytosol_3] + MNXM3 [cytosol_3] => MNXM1 [cytosol_3] + MNXM9 [cytosol_3] + MNXM40333 [cytosol_3] + MNXM8667 [cytosol_3]
   Genes: HLX45_01310 or (HLX45_04560 and HLX45_06525 and HLX45_07080)

6300. MNXR97470_e3
   Met L ala L C8H16N2O3S [extracellular space] + H2O [cytosol_3] + MNXM3 [cytosol_3] => MNXM1 [cytosol_3] + MNXM9 [cytosol_3] + MNXM40333 [cytosol_3] + MNXM8868 [cytosol_3]
   Genes: HLX45_01310 or (HLX45_04560 and HLX45_06525 and HLX45_07080)

6301. MNXR152138_e3
   Gly asp L C6H9N2O5 [extracellular space] + H2O [cytosol_3] + MNXM3 [cytosol_3] => MNXM1 [cytosol_3] + MNXM9 [cytosol_3] + MNXM40333 [cytosol_3] + MNXM731368 [cytosol_3]
   Genes: HLX45_01310 or (HLX45_04560 and HLX45_06525 and HLX45_07080)

6302. MNXR97472_e3
   Gly pro L C7H12N2O3 [extracellular space] + H2O [cytosol_3] + MNXM3 [cytosol_3] => MNXM1 [cytosol_3] + MNXM9 [cytosol_3] + MNXM40333 [cytosol_3] + MNXM8670 [cytosol_3]
   Genes: HLX45_01310 or (HLX45_04560 and HLX45_06525 and HLX45_07080)

6303. MNXR97474_e3
   Ala L glu L C8H13N2O5 [extracellular space] + H2O [cytosol_3] + MNXM3 [cytosol_3] => MNXM1 [cytosol_3] + MNXM9 [cytosol_3] + MNXM40333 [cytosol_3] + MNXM8263 [cytosol_3]
   Genes: HLX45_07520 or HLX45_13765

6304. MNXR97479_e3
   Gly asn L C6H11N3O4 [extracellular space] + H2O [cytosol_3] + MNXM3 [cytosol_3] => MNXM1 [cytosol_3] + MNXM9 [cytosol_3] + MNXM40333 [cytosol_3] + MNXM8664 [cytosol_3]
   Genes: HLX45_03255

6305. MNXR153396_e3
   Deoxyribose [extracellular space] + H2O [cytosol_3] + MNXM3 [cytosol_3] => MNXM1 [cytosol_3] + MNXM9 [cytosol_3] + MNXM40333 [cytosol_3] + MNXM731178 [cytosol_3]

6306. MNXR190998_e3
   H+ [extracellular space] + Decanoate (n-C10:0) [extracellular space] + MNXM3 [cytosol_3] + MNXM727276 [cytosol_3] => MNXM1 [cytosol_3] + MNXM11 [cytosol_3] + MNXM728294 [cytosol_3] + MNXM1092836 [cytosol_3]
   Genes: HLX45_06040 or HLX45_12970 or HLX45_13110

6307. MNXR191002_e3
   H+ [extracellular space] + Dodecanoate (n-C12:0) [extracellular space] + MNXM3 [cytosol_3] + MNXM727276 [cytosol_3] => MNXM1 [cytosol_3] + MNXM11 [cytosol_3] + MNXM728294 [cytosol_3] + MNXM1104435 [cytosol_3]
   Genes: HLX45_06040 or HLX45_12545 or HLX45_13110

6308. MNXR99149_e3
   H+ [extracellular space] + Tetradecenoate (n-C14:1) [extracellular space] + MNXM3 [cytosol_3] + MNXM727276 [cytosol_3] => MNXM1 [cytosol_3] + MNXM11 [cytosol_3] + MNXM728294 [cytosol_3] + MNXM2290 [cytosol_3]
   Genes: HLX45_06040 or HLX45_12545 or HLX45_13110

6309. MNXR191014_e3
   H+ [extracellular space] + Hexadecenoate (n-C16:1) [extracellular space] + MNXM3 [cytosol_3] + MNXM727276 [cytosol_3] => MNXM1 [cytosol_3] + MNXM11 [cytosol_3] + MNXM728294 [cytosol_3] + MNXM1106135 [cytosol_3]
   Genes: HLX45_06040 or HLX45_12970 or HLX45_13110

6310. MNXR123407_e3
   H+ [extracellular space] + Octadecenoate (n-C18:1) [extracellular space] + MNXM3 [cytosol_3] + MNXM727276 [cytosol_3] => MNXM1 [cytosol_3] + MNXM11 [cytosol_3] + MNXM728294 [cytosol_3] + MNXM1105956 [cytosol_3]

6311. MNXR99202_e3
   H+ [extracellular space] + 3-Methylbutanoic acid [extracellular space] + MNXM3 [cytosol_3] + MNXM727276 [cytosol_3] => MNXM1 [cytosol_3] + MNXM11 [cytosol_3] + MNXM728294 [cytosol_3] + MNXM1104535 [cytosol_3]
   Genes: HLX45_06040 or HLX45_12545 or HLX45_13110

6312. MNXR99204_e3
   H+ [extracellular space] + Hexanoate (n-C6:0) [extracellular space] + MNXM3 [cytosol_3] + MNXM727276 [cytosol_3] => MNXM1 [cytosol_3] + MNXM11 [cytosol_3] + MNXM728294 [cytosol_3] + MNXM1103616 [cytosol_3]
   Genes: (HLX45_06115 and HLX45_14305) or (HLX45_06115 and HLX45_06105 and HLX45_06110)

6313. MNXR191039_e3
   H+ [extracellular space] + Octanoate (n-C8:0) [extracellular space] + MNXM3 [cytosol_3] + MNXM727276 [cytosol_3] => MNXM1 [cytosol_3] + MNXM11 [cytosol_3] + MNXM728294 [cytosol_3] + MNXM1093479 [cytosol_3]
   Genes: HLX45_12985 or HLX45_14630 or (HLX45_07600 and HLX45_14625) or (HLX45_07600 and HLX45_12985 and HLX45_14625)

6314. MNXR99508_e3
   Fe(III)dicitrate [extracellular space] + H2O [cytosol_3] + MNXM3 [cytosol_3] => MNXM1 [cytosol_3] + MNXM9 [cytosol_3] + MNXM40333 [cytosol_3] + 2 MNXM1107753 [cytosol_3] + MNXM726712 [cytosol_3]

6315. MNXR99546_e3
   Fe-enterobactin [extracellular space] + H2O [cytosol_3] + MNXM3 [cytosol_3] => MNXM1 [cytosol_3] + MNXM9 [cytosol_3] + MNXM40333 [cytosol_3] + MNXM730707 [cytosol_3]
   Genes: HLX45_08205

6316. export_MNXM1108018_3
   MNXM1108018 [cytosol_3] => Hydrogen [extracellular space]

6317. MNXR190529_e6
   N-Acetyl-D-glucosamine [extracellular space] + MNXM73 [cytosol_6] => MNXM1105999 [cytosol_6] + MNXM23 [cytosol_6]
   Genes: HLX48_RS07740 or HLX48_RS11695 or (HLX48_RS07740 and HLX48_RS11695)

6318. MNXR190535_e6
   N-Acetyl-D-mannosamine [extracellular space] + MNXM73 [cytosol_6] => MNXM23 [cytosol_6] + MNXM1105998 [cytosol_6]
   Genes: HLX48_RS07740

6319. MNXR152777_e6
   MNXM732757 [extracellular space] + MNXM73 [cytosol_6] => MNXM23 [cytosol_6] + MNXM729216 [cytosol_6]
   Genes: HLX48_RS07740 and HLX48_RS11695

6320. MNXR153015_e6
   Arbutin C12H16O7 [extracellular space] + MNXM73 [cytosol_6] => MNXM23 [cytosol_6] + MNXM2806 [cytosol_6]
   Genes: HLX48_RS07740 or (HLX48_RS07740 and HLX48_RS11695)

6321. MNXR138170_e6
   N,N'-diacetylchitobiose [extracellular space] + MNXM73 [cytosol_6] => MNXM23 [cytosol_6] + MNXM726813 [cytosol_6]
   Genes: HLX48_RS07740 or (HLX48_RS07740 and HLX48_RS11695)

6322. MNXR190253_e6
   D-Fructose [extracellular space] + MNXM73 [cytosol_6] => MNXM23 [cytosol_6] + MNXM1104787 [cytosol_6]
   Genes: HLX48_RS07740 or HLX48_RS11695 or (HLX48_RS07740 and HLX48_RS11695) or (HLX48_RS11705 and HLX48_RS11695)

6323. MNXR182405_e6
   D-Fructose [extracellular space] + MNXM73 [cytosol_6] => MNXM23 [cytosol_6] + MNXM1107898 [cytosol_6]
   Genes: HLX48_RS11705

6324. MNXR157477_e6
   L-fuculose [extracellular space] + MNXM73 [cytosol_6] => MNXM23 [cytosol_6] + MNXM731750 [cytosol_6]

6325. MNXR100018_e6
   Galactitol [extracellular space] + MNXM73 [cytosol_6] => MNXM23 [cytosol_6] + MNXM731248 [cytosol_6]
   Genes: HLX48_RS07740 or HLX48_RS11695

6326. MNXR188093_e6
   D-Glucosamine [extracellular space] + MNXM73 [cytosol_6] => MNXM23 [cytosol_6] + MNXM1104065 [cytosol_6]
   Genes: HLX48_RS07740 or (HLX48_RS07740 and HLX48_RS11695)

6327. Nitrate reductase (Cytochrome c) periplasmic
   4 H+ [cytosol_14] + 2 Ferrocytochrome C [cytosol_14] + Nitrate [cytosol_14] => Nitrite [cytosol_14] + 2 Ferricytochrome c [cytosol_14] + H2O [cytosol_14] + 2 H+ [extracellular space]
   Genes: HLV39_RS02555 and HLV39_RS02560

6328. Nitrate reductase
   2 H+ [cytosol_14] + Menaquinol 7 [cytosol_14] + Nitrate [cytosol_14] => Nitrite [cytosol_14] + Menaquinone 7 [cytosol_14] + H2O [cytosol_14] + 2 H+ [extracellular space]
   Genes: HLV39_RS06620 or (HLV39_RS02555 and HLV39_RS02560)

6329. NO3t3
   Nitrate [cytosol_14] + H+ [extracellular space] => H+ [cytosol_14] + Nitrate [extracellular space]
   Genes: HLV39_RS05745

6330. Nitrate reductase cytochrome-c type (2 protons translocated)_c
   Nitrate [cytosol_14] + 3 H+ [extracellular space] + Cytochrome-C-red [cytosol_14] => Nitrite [cytosol_14] + H2O [cytosol_14] + Cytochrome-C-ox [cytosol_14]
   Genes: HLX43_05990 or HLX43_05975 or HLX43_05985 or HLX43_05980

6331. cytochrome-c reductase (ubiquinol: 2 protons)_c
   Ubiquinol-8 [cytosol_14] + 2 Cytochrome-C-ox [cytosol_14] => Ubiquinone-8 [cytosol_14] + 2 H+ [extracellular space] + 2 Cytochrome-C-red [cytosol_14]

6332. cytochrome-c oxidase (2 protons translocated)_c
   6 H+ [cytosol_14] + 0.5 O2 [cytosol_14] + Cytochrome-C-red [cytosol_14] => H2O [cytosol_14] + 4 H+ [extracellular space] + Cytochrome-C-ox [cytosol_14]

6333. MNXR101278_c3
   H+ [extracellular space] + MNXM731835 [cytosol_3] => L-Lactate [extracellular space] + MNXM1 [cytosol_3]
   Genes: HLX45_05125 or HLX45_12355

6334. MNXR99622_c3
   H+ [extracellular space] + MNXM39 [cytosol_3] => Formate [extracellular space] + MNXM1 [cytosol_3]

6335. export_MNXM39_3
   MNXM39 [cytosol_3] => Formate [extracellular space]

6336. formate transport in via proton symport
   H+ [cytosol_14] + Formate [cytosol_14] => H+ [extracellular space] + Formate [extracellular space]
   Genes: HLV39_RS11025

6337. MNXM39 transport by diffusion
   Formate [cytosol_14] => Formate [extracellular space]

6338. Trimethylamine N-oxide reductase (demethylmenaquinol 8) (periplasm)
   2-Demethylmenaquinol 8 [cytosol_14] + H+ [extracellular space] + Trimethylamine N-oxide [extracellular space] => 2-Demethylmenaquinone 8 [cytosol_14] + Trimethylamine [extracellular space] + H2O [extracellular space]
   Genes: HLV39_RS11455

6339. Major Facilitator(MFS) TCDB:2.A.1.14.6
   Chloride [cytosol_14] => Chloride [extracellular space]
   Genes: HLV39_RS15610

6340. MNXR101680_e7
   Manganese [extracellular space] + H2O [cytosol_7] + MNXM3 [cytosol_7] => MNXM1 [cytosol_7] + MNXM9 [cytosol_7] + MNXM40333 [cytosol_7] + MNXM2255 [cytosol_7]
   Genes: HLX49_RS10610

6341. MNXR101681_c7_r
   2 H+ [extracellular space] + MNXM2255 [cytosol_7] => Manganese [extracellular space] + 2 MNXM1 [cytosol_7]
   Genes: HLX49_RS13735

6342. MNXR101680_e4
   Manganese [extracellular space] + H2O [cytosol_4] + MNXM3 [cytosol_4] => MNXM1 [cytosol_4] + MNXM9 [cytosol_4] + MNXM40333 [cytosol_4] + MNXM2255 [cytosol_4]
   Genes: HLX46_RS03680 or HLX46_RS11195 or HLX46_RS14135 or (HLX46_RS07580 and HLX46_RS07585 and HLX46_RS07590 and HLX46_RS07595)

6343. MNXR101669_e4
   H+ [extracellular space] + MNXM2255 [cytosol_4] => Manganese [extracellular space] + MNXM1 [cytosol_4]
   Genes: HLX46_RS10710

6344. MNXR101681_e4
   H+ [extracellular space] + Manganese [extracellular space] => MNXM1 [cytosol_4] + MNXM2255 [cytosol_4]
   Genes: HLX46_RS01440

6345. MNXR159701_e4
   H2O [cytosol_4] + MNXM3 [cytosol_4] + MNXM2255 [cytosol_4] => Manganese [extracellular space] + MNXM1 [cytosol_4] + MNXM9 [cytosol_4] + MNXM40333 [cytosol_4]
   Genes: HLX46_RS11195 and HLX46_RS11205

6346. MNXR101670_e6
   Manganese [extracellular space] => MNXM2255 [cytosol_6]
   Genes: HLX48_RS02425

6347. MNXR101669_e6
   H+ [extracellular space] + MNXM2255 [cytosol_6] => Manganese [extracellular space] + MNXM1 [cytosol_6]
   Genes: HLX48_RS10670 or HLX48_RS11160

6348. MNXR101680_e6
   Manganese [extracellular space] + MNXM3 [cytosol_6] + H2O [cytosol_6] => MNXM1 [cytosol_6] + MNXM40333 [cytosol_6] + MNXM9 [cytosol_6] + MNXM2255 [cytosol_6]
   Genes: HLX48_RS08080 or HLX48_RS13405 or (HLX48_RS08075 and HLX48_RS08080) or (HLX48_RS02715 and HLX48_RS02720 and HLX48_RS02725 and HLX48_RS02730)

6349. MNXR101681_e6
   H+ [extracellular space] + Manganese [extracellular space] => MNXM1 [cytosol_6] + MNXM2255 [cytosol_6]
   Genes: HLX48_RS08070 and HLX48_RS08080

6350. MNXR101680_e2
   Manganese [extracellular space] + H2O [cytosol_2] + MNXM3 [cytosol_2] => MNXM1 [cytosol_2] + MNXM40333 [cytosol_2] + MNXM9 [cytosol_2] + MNXM2255 [cytosol_2]
   Genes: HLX44_RS06015 or HLX44_RS06010 or HLX44_RS09475 or (HLX44_RS06010 and HLX44_RS06005)

6351. MNXR101681_e2
   H+ [extracellular space] + Manganese [extracellular space] => MNXM1 [cytosol_2] + MNXM2255 [cytosol_2]
   Genes: HLX44_RS05345

6352. MNXR101670_e5
   Manganese [extracellular space] => MNXM2255 [cytosol_5]
   Genes: HLX47_RS10145 and HLX47_RS10150 and HLX47_RS12025 and HLX47_RS12030 and HLX47_RS12035

6353. MNXR101669_e5
   H+ [extracellular space] + MNXM2255 [cytosol_5] => Manganese [extracellular space] + MNXM1 [cytosol_5]
   Genes: HLX47_RS06000 or HLX47_RS07990

6354. MNXR101680_e5
   Manganese [extracellular space] + H2O [cytosol_5] + MNXM3 [cytosol_5] => MNXM1 [cytosol_5] + MNXM9 [cytosol_5] + MNXM40333 [cytosol_5] + MNXM2255 [cytosol_5]
   Genes: HLX47_RS04055 and HLX47_RS04050 and HLX47_RS04060

6355. MNXR101681_e5
   H+ [extracellular space] + Manganese [extracellular space] => MNXM1 [cytosol_5] + MNXM2255 [cytosol_5]
   Genes: HLX47_RS07790 or HLX47_RS10000 or HLX47_RS11145 or (HLX47_RS07790 and HLX47_RS11145)

6356. MNXR101680_e1
   Manganese [extracellular space] + H2O [cytosol_1] + MNXM3 [cytosol_1] => MNXM1 [cytosol_1] + MNXM40333 [cytosol_1] + MNXM9 [cytosol_1] + MNXM2255 [cytosol_1]
   Genes: HLX43_02055

6357. MNXR101669_e1
   H+ [extracellular space] + MNXM2255 [cytosol_1] => Manganese [extracellular space] + MNXM1 [cytosol_1]
   Genes: HLX43_02830

6358. MNXR101681_e1
   H+ [extracellular space] + Manganese [extracellular space] => MNXM1 [cytosol_1] + MNXM2255 [cytosol_1]
   Genes: HLX43_08300 or HLX43_08305 or HLX43_08310 or (HLX43_08300 and HLX43_08305) or (HLX43_08300 and HLX43_08310) or (HLX43_08305 and HLX43_08310) or (HLX43_08300 and HLX43_08305 and HLX43_08310)

6359. MNXR101670_e1
   MNXM2255 [cytosol_1] => Manganese [extracellular space]
   Genes: HLX43_04370

6360. MNXR101680_e12
   Manganese [extracellular space] + H2O [cytosol_12] + MNXM3 [cytosol_12] => MNXM1 [cytosol_12] + MNXM40333 [cytosol_12] + MNXM9 [cytosol_12] + MNXM2255 [cytosol_12]
   Genes: HLV32_RS02200 or HLV32_RS08000 or HLV32_RS07995

6361. MNXR101681_e12
   H+ [extracellular space] + Manganese [extracellular space] => MNXM1 [cytosol_12] + MNXM2255 [cytosol_12]
   Genes: HLV32_RS01570 or HLV32_RS08460 or HLV32_RS08475 or (HLV32_RS08475 and HLV32_RS08470)

6362. MNXR101680_e10
   Manganese [extracellular space] + H2O [cytosol_10] + MNXM3 [cytosol_10] => MNXM1 [cytosol_10] + MNXM40333 [cytosol_10] + MNXM9 [cytosol_10] + MNXM2255 [cytosol_10]
   Genes: HLX51_01060 or HLX51_12455 or (HLX51_08660 and HLX51_08665) or (HLX51_02205 and HLX51_02210 and HLX51_02215 and HLX51_02220)

6363. MNXR101681_e10
   H+ [extracellular space] + Manganese [extracellular space] => MNXM1 [cytosol_10] + MNXM2255 [cytosol_10]
   Genes: HLX51_02215

6364. MNXR101680_e13
   Manganese [extracellular space] + MNXM3 [cytosol_13] + H2O [cytosol_13] => MNXM1 [cytosol_13] + MNXM40333 [cytosol_13] + MNXM9 [cytosol_13] + MNXM2255 [cytosol_13]
   Genes: HLV40_RS11885 or (HLV40_RS04830 and HLV40_RS04835) or (HLV40_RS04830 and HLV40_RS04840)

6365. MNXR101669_e13
   H+ [extracellular space] + MNXM2255 [cytosol_13] => Manganese [extracellular space] + MNXM1 [cytosol_13]
   Genes: HLV40_RS04370

6366. MNXR101681_e13
   H+ [extracellular space] + Manganese [extracellular space] => MNXM1 [cytosol_13] + MNXM2255 [cytosol_13]
   Genes: HLV40_RS02065

6367. MNXR101670_e13
   MNXM2255 [cytosol_13] => Manganese [extracellular space]
   Genes: HLV40_RS08105

6368. MNXR101680_e8
   Manganese [extracellular space] + H2O [cytosol_8] + MNXM3 [cytosol_8] => MNXM1 [cytosol_8] + MNXM9 [cytosol_8] + MNXM40333 [cytosol_8] + MNXM2255 [cytosol_8]
   Genes: HLX50_01355 or HLX50_02495

6369. MNXR101669_e8
   H+ [extracellular space] + MNXM2255 [cytosol_8] => Manganese [extracellular space] + MNXM1 [cytosol_8]
   Genes: HLX50_09520 or HLX50_11955

6370. MNXR101681_e8
   H+ [extracellular space] + Manganese [extracellular space] => MNXM1 [cytosol_8] + MNXM2255 [cytosol_8]
   Genes: HLX50_02495

6371. MNXR101670_e8
   MNXM2255 [cytosol_8] => Manganese [extracellular space]
   Genes: HLX50_17475

6372. MNXR101680_e9
   Manganese [extracellular space] + H2O [cytosol_9] + MNXM3 [cytosol_9] => MNXM1 [cytosol_9] + MNXM9 [cytosol_9] + MNXM40333 [cytosol_9] + MNXM2255 [cytosol_9]
   Genes: HLX52_02135

6373. MNXR101669_e9
   H+ [extracellular space] + MNXM2255 [cytosol_9] => Manganese [extracellular space] + MNXM1 [cytosol_9]
   Genes: HLX52_00240 or HLX52_12745

6374. MNXR101681_e9
   H+ [extracellular space] + Manganese [extracellular space] => MNXM1 [cytosol_9] + MNXM2255 [cytosol_9]
   Genes: HLX52_12095

6375. MNXR101670_e9
   MNXM2255 [cytosol_9] => Manganese [extracellular space]
   Genes: HLX52_00425

6376. MNXR101680_e11
   Manganese [extracellular space] + H2O [cytosol_11] + MNXM3 [cytosol_11] => MNXM1 [cytosol_11] + MNXM40333 [cytosol_11] + MNXM9 [cytosol_11] + MNXM2255 [cytosol_11]
   Genes: HRD57_05330 or HRD57_11880 or (HRD57_10655 and HRD57_10660)

6377. MNXR101681_e11
   H+ [extracellular space] + Manganese [extracellular space] => MNXM1 [cytosol_11] + MNXM2255 [cytosol_11]
   Genes: HRD57_04775 or HRD57_09485

6378. export_MNXM1091714_12
   MNXM1091714 [cytosol_12] => MNXM1091714 [extracellular space]

6379. export_MNXM124865_9
   MNXM124865 [cytosol_9] => Hydrogen sulfide [extracellular space]

6380. export_MNXM124865_8
   MNXM124865 [cytosol_8] => Hydrogen sulfide [extracellular space]

6381. export_MNXM124865_13
   MNXM124865 [cytosol_13] => Hydrogen sulfide [extracellular space]

6382. export_MNXM124865_10
   MNXM124865 [cytosol_10] => Hydrogen sulfide [extracellular space]

6383. export_MNXM124865_12
   MNXM124865 [cytosol_12] => Hydrogen sulfide [extracellular space]

6384. export_MNXM124865_1
   MNXM124865 [cytosol_1] => Hydrogen sulfide [extracellular space]

6385. export_MNXM124865_5
   MNXM124865 [cytosol_5] => Hydrogen sulfide [extracellular space]

6386. export_MNXM124865_2
   MNXM124865 [cytosol_2] => Hydrogen sulfide [extracellular space]

6387. export_MNXM124865_4
   MNXM124865 [cytosol_4] => Hydrogen sulfide [extracellular space]

6388. export_MNXM124865_7
   MNXM124865 [cytosol_7] => Hydrogen sulfide [extracellular space]

6389. export_MNXM124865_3
   MNXM124865 [cytosol_3] => Hydrogen sulfide [extracellular space]

6390. MNXM124865 transport by diffusion
   Hydrogen sulfide [cytosol_14] => Hydrogen sulfide [extracellular space]

6391. MNXR190529_e3
   N-Acetyl-D-glucosamine [extracellular space] + MNXM73 [cytosol_3] => MNXM23 [cytosol_3] + MNXM1105999 [cytosol_3]

6392. MNXR190535_e3
   N-Acetyl-D-mannosamine [extracellular space] + MNXM73 [cytosol_3] => MNXM23 [cytosol_3] + MNXM1105998 [cytosol_3]
   Genes: HLX45_14125

6393. MNXR152777_e3
   MNXM73 [cytosol_3] + MNXM732757 [extracellular space] => MNXM23 [cytosol_3] + MNXM729216 [cytosol_3]

6394. MNXR153015_e3
   Arbutin C12H16O7 [extracellular space] + MNXM73 [cytosol_3] => MNXM23 [cytosol_3] + MNXM2806 [cytosol_3]
   Genes: HLX45_14125

6395. MNXR190253_e3
   D-Fructose [extracellular space] + MNXM73 [cytosol_3] => MNXM23 [cytosol_3] + MNXM1104787 [cytosol_3]
   Genes: HLX45_09125

6396. MNXR182405_e3
   D-Fructose [extracellular space] + MNXM73 [cytosol_3] => MNXM23 [cytosol_3] + MNXM1107898 [cytosol_3]
   Genes: HLX45_08135 or HLX45_14100

6397. MNXR100018_e3
   Galactitol [extracellular space] + MNXM73 [cytosol_3] => MNXM23 [cytosol_3] + MNXM731248 [cytosol_3]
   Genes: HLX45_13800

6398. MNXR188093_e3
   D-Glucosamine [extracellular space] + MNXM73 [cytosol_3] => MNXM23 [cytosol_3] + MNXM1104065 [cytosol_3]
   Genes: HLX45_00040

6399. MNXR157749_e3
   MNXM73 [cytosol_3] + MNXM1105027 [extracellular space] => MNXM23 [cytosol_3] + MNXM1105855 [cytosol_3]

6400. MNXR137660_c3
   methymenaquinol 7-e0 [extracellular space] + MNXM737340 [cytosol_3] => methylmenaquinone 7-e0 [extracellular space] + MNXM25 [cytosol_3]
   Genes: HLX45_05530 or HLX45_05940

6401. Nitric Oxide reductase (cytochrome b) periplasmic
   Menaquinol 8 [cytosol_14] + 2 Nitric oxide [extracellular space] => Menaquinone 8 [cytosol_14] + Nitrous oxide [extracellular space] + H2O [extracellular space]
   Genes: HLV39_RS05860

6402. Tetrathionate Dehydrogenase menaquinone 8  periplasm
   Menaquinol 8 [cytosol_14] + Tetrathionate [extracellular space] => Menaquinone 8 [cytosol_14] + 2 H+ [extracellular space] + 2 Thiosulfate [extracellular space]
   Genes: HLV39_RS04880 and HLV39_RS04885 and HLV39_RS04890

6403. Trimethylamine N-oxide reductase (menaquinol 8) (periplasm)
   Menaquinol 8 [cytosol_14] + H+ [extracellular space] + Trimethylamine N-oxide [extracellular space] => Menaquinone 8 [cytosol_14] + Trimethylamine [extracellular space] + H2O [extracellular space]
   Genes: HLV39_RS11455

6404. Trithionate Reductase
   Menaquinol 8 [cytosol_14] + Trithionate [extracellular space] => 4 H+ [cytosol_14] + Menaquinone 8 [cytosol_14] + Thiosulfate [extracellular space] + Sulfite [extracellular space]
   Genes: HLV39_RS04880 and HLV39_RS04885 and HLV39_RS04890

6405. Cytochrome c oxidase aa3  2 protons1 electron    periplasm
   2 H+ [cytosol_14] + 0.5 O2 [cytosol_14] + 2 Ferrocytochrome c C42H53FeN8O6S2 [cytosol_14] => H2O [cytosol_14] + 2 H+ [extracellular space] + 2 Ferricytochrome c C42H52FeN8O6S2 [cytosol_14]
   Genes: HLV39_RS11255 and HLV39_RS11250 and HLV39_RS11245 and HLV39_RS11240

6406. Ubiquinol   cytochrome c reductase
   2 H+ [cytosol_14] + Ubiquinol-8 [cytosol_14] + 2 Ferricytochrome c C42H52FeN8O6S2 [cytosol_14] => Ubiquinone-8 [cytosol_14] + 2 H+ [extracellular space] + 2 Ferrocytochrome c C42H53FeN8O6S2 [cytosol_14]
   Genes: HLV39_RS12915 and HLV39_RS12920 and HLV39_RS12925

6407. Hydrogen transport diffusion (periplasm)
   Hydrogen [cytosol_14] => Hydrogen [extracellular space]
   Genes: none (spontaneous)

6408. ferredoxin hydrogenase (chemiosmosis)
   Hydrogen [cytosol_14] + 2 Oxidized ferredoxin [cytosol_14] + 2 H+ [extracellular space] => 4 H+ [cytosol_14] + 2 Reduced ferredoxin [cytosol_14]
   Genes: HLV39_RS04235 or HLV39_RS09980 or HLV39_RS10095 or HLV39_RS11610 and HLV39_RS06570 and HLV39_RS08905 and HLV39_RS08245 or HLV39_RS13165 and HLV39_RS08885

6409. Na(+)-translocating ferredoxin:NAD(+) oxidoreductase complex
   H+ [cytosol_14] + 2 Reduced ferredoxin [cytosol_14] + 2 Sodium [cytosol_14] + Nicotinamide adenine dinucleotide [cytosol_14] => Nicotinamide adenine dinucleotide - reduced [cytosol_14] + 2 Oxidized ferredoxin [cytosol_14] + 2 Sodium [extracellular space]
   Genes: HLV39_RS05050 and HLV39_RS05055 and HLV39_RS05060 and HLV39_RS05065 and HLV39_RS09080

6410. ferredoxin hydrogenase (chemiosmosis)
   4 H+ [cytosol_14] + 2 Reduced ferredoxin [cytosol_14] => Hydrogen [cytosol_14] + 2 Oxidized ferredoxin [cytosol_14] + 2 H+ [extracellular space]
   Genes: HLV39_RS04235 or HLV39_RS09980 or HLV39_RS10095 or HLV39_RS11610 and HLV39_RS06570 and HLV39_RS08905 and HLV39_RS08245 or HLV39_RS13165 and HLV39_RS08885

6411. MNXM1108018 transport by diffusion
   Hydrogen [cytosol_14] => Hydrogen [extracellular space]

6412. N-Acetyl-D-glucosamine transport via PEP:Pyr PTS
   Phosphoenolpyruvate [cytosol_14] + N-Acetyl-D-glucosamine [extracellular space] => N-Acetyl-D-glucosamine 6-phosphate [cytosol_14] + Pyruvate [cytosol_14]
   Genes: HLV39_RS07400 and HLV39_RS14360

6413. N-acetyl-D-mannosamine transport via PTS
   Phosphoenolpyruvate [cytosol_14] + N-Acetyl-D-mannosamine [extracellular space] => N-Acetyl-D-mannosamine 6-phosphate [cytosol_14] + Pyruvate [cytosol_14]
   Genes: HLV39_RS07400 and HLV39_RS14360

6414. Arbutin transport via PEPPyr PTS
   Phosphoenolpyruvate [cytosol_14] + Arbutin C12H16O7 [extracellular space] => Pyruvate [cytosol_14] + Arbutin 6-phosphate [cytosol_14]
   Genes: HLV39_RS14360 or (HLV39_RS07400 and HLV39_RS14360)

6415. Chitobiose transport via PEP:Pyr PTS (periplasm)
   Phosphoenolpyruvate [cytosol_14] + N,N'-diacetylchitobiose [extracellular space] => Pyruvate [cytosol_14] + Diacetylchitobiose-6-phosphate [cytosol_14]
   Genes: HLV39_RS14360

6416. D-fructose transport via PEP:Pyr PTS
   Phosphoenolpyruvate [cytosol_14] + D-Fructose [extracellular space] => D-Fructose 1-phosphate [cytosol_14] + Pyruvate [cytosol_14]
   Genes: HLV39_RS07410 or (HLV39_RS07400 and HLV39_RS14360)

6417. Fructose transport via PEP:Pyr PTS (f6p generating) (periplasm)
   Phosphoenolpyruvate [cytosol_14] + D-Fructose [extracellular space] => D-Fructose 6-phosphate [cytosol_14] + Pyruvate [cytosol_14]
   Genes: HLV39_RS14360

6418. FUCpts
   Phosphoenolpyruvate [cytosol_14] + L-fuculose [extracellular space] => Pyruvate [cytosol_14] + L-Fuculose 1-phosphate [cytosol_14]

6419. Galactitol transport via PEP:Pyr PTS
   Phosphoenolpyruvate [cytosol_14] + Galactitol [extracellular space] => Pyruvate [cytosol_14] + Galactitol 1-phosphate [cytosol_14]
   Genes: HLV39_RS07400 and HLV39_RS14360

6420. D-glucosamine transport via PEP:Pyr PTS
   Phosphoenolpyruvate [cytosol_14] + D-Glucosamine [extracellular space] => D-Glucosamine 6-phosphate [cytosol_14] + Pyruvate [cytosol_14]
   Genes: HLV39_RS07400 and HLV39_RS14360

6421. MNXR101681_c3_r
   2 H+ [extracellular space] + MNXM2255 [cytosol_3] => Manganese [extracellular space] + 2 MNXM1 [cytosol_3]
   Genes: HLX45_00660 or HLX45_11600 or HLX45_11920

6422. cytochrome-c oxidase (H+/e- = 2)_c
   6 H+ [cytosol_14] + 2 Cytochrome c2+-c0 [cytosol_14] + 0.5 O2 [cytosol_14] => H2O [cytosol_14] + 4 H+ [extracellular space] + 2 Cytochrome c3+-c0 [cytosol_14]
   Genes: HLX43_14500 and HLX43_14495

6423. MNXR105109_e6
   H+ [extracellular space] + 4-Hydroxybenzoate [extracellular space] => MNXM1 [cytosol_6] + MNXM164 [cytosol_6]
   Genes: HLX48_RS08595

6424. MNXR124001_e6
   H+ [extracellular space] + MNXM164 [cytosol_6] => 4-Hydroxybenzoate [extracellular space] + MNXM1 [cytosol_6]
   Genes: HLX48_RS08105 and HLX48_RS08100

6425. MNXR105109_e10
   H+ [extracellular space] + 4-Hydroxybenzoate [extracellular space] => MNXM1 [cytosol_10] + MNXM164 [cytosol_10]
   Genes: HLX51_07420

6426. Tetrapeptide (LalaDgluMdapDala) transport via ABC system (periplasm)
   ATP [cytosol_14] + H2O [cytosol_14] + L-alanine-D-glutamate-meso-2,6-diaminoheptanedioate-D-alanine [extracellular space] => H+ [cytosol_14] + ADP [cytosol_14] + L-alanine-D-glutamate-meso-2,6-diaminoheptanedioate-D-alanine [cytosol_14] + Phosphate [cytosol_14]
   Genes: HLV39_RS03165 or HLV39_RS03160 or HLV39_RS03155 or HLV39_RS03170 or HLV39_RS14890 or (HLV39_RS03165 and HLV39_RS03155)

6427. D amino valeric acid transport via ABC system  periplasm
   ATP [cytosol_14] + H2O [cytosol_14] + 5-Aminopentanoate [extracellular space] => H+ [cytosol_14] + ADP [cytosol_14] + 5-Aminopentanoate [cytosol_14] + Phosphate [cytosol_14]
   Genes: HLV39_RS00095 and HLV39_RS00100 and HLV39_RS00105 and HLV39_RS00110 and HLV39_RS00115

6428. ABG4t2
   H+ [extracellular space] + 4-aminobenzoate-glutamate [extracellular space] => H+ [cytosol_14] + 4-aminobenzoate-glutamate [cytosol_14]
   Genes: HLV39_RS10630

6429. Adenine transport via proton symport (reversible) (periplasm)
   H+ [extracellular space] + Adenine [extracellular space] => H+ [cytosol_14] + Adenine [cytosol_14]
   Genes: HLV39_RS07010

6430. Acetamide transport, extracellular
   Acetamide [extracellular space] => Acetamide [cytosol_14]

6431. GlcNAc-anhMurNAc tripeptide transport in via proton symport (periplasm)
   H+ [extracellular space] + N-Acetyl-D-glucosamine(anhydrous)N-Acetylmuramyl-tripeptide [extracellular space] => H+ [cytosol_14] + N-Acetyl-D-glucosamine(anhydrous)N-Acetylmuramyl-tripeptide [cytosol_14]
   Genes: HLV39_RS09655

6432. GlcNAc-anhMurNAc tetrapeptide transport in via proton symport (periplasm)
   H+ [extracellular space] + N-Acetyl-D-glucosamine(anhydrous)N-Acetylmuramyl-tetrapeptide [extracellular space] => H+ [cytosol_14] + N-Acetyl-D-glucosamine(anhydrous)N-Acetylmuramyl-tetrapeptide [cytosol_14]
   Genes: HLV39_RS09655

6433. GlcNAc-anhMurNAc transport in via proton symport (periplasm)
   H+ [extracellular space] + N-Acetyl-D-glucosamine(anhydrous)N-Acetylmuramic acid [extracellular space] => H+ [cytosol_14] + N-Acetyl-D-glucosamine(anhydrous)N-Acetylmuramic acid [cytosol_14]
   Genes: HLV39_RS09655

6434. D-alanyl-D-alanine (DalaDala) transport via ABC system (periplasm)
   ATP [cytosol_14] + H2O [cytosol_14] + D-Alanyl-D-alanine [extracellular space] => H+ [cytosol_14] + D-Alanyl-D-alanine [cytosol_14] + ADP [cytosol_14] + Phosphate [cytosol_14]
   Genes: HLV39_RS14890 or (HLV39_RS14875 and HLV39_RS14880 and HLV39_RS14890) or (HLV39_RS14880 and HLV39_RS14885 and HLV39_RS14890 and HLV39_RS14895)

6435. L Alaninylglutamate  LalaLglu  transport via ABC system  periplasm
   ATP [cytosol_14] + H2O [cytosol_14] + L-alanine-L-glutamate [extracellular space] => H+ [cytosol_14] + L-alanine-L-glutamate [cytosol_14] + ADP [cytosol_14] + Phosphate [cytosol_14]
   Genes: HLV39_RS14880 and HLV39_RS14885 and HLV39_RS14890 and HLV39_RS14895

6436. L Alaninylhistidine  Ala His  transport via ABC system  periplasm
   ATP [cytosol_14] + H2O [cytosol_14] + L alaninylhistidine [extracellular space] => H+ [cytosol_14] + L alaninylhistidine [cytosol_14] + ADP [cytosol_14] + Phosphate [cytosol_14]
   Genes: HLV39_RS14880 and HLV39_RS14885 and HLV39_RS14890 and HLV39_RS14895

6437. L Alaninylleucine  Ala Leu  transport via ABC system  periplasm
   ATP [cytosol_14] + H2O [cytosol_14] + L alaninylleucine [extracellular space] => H+ [cytosol_14] + L alaninylleucine [cytosol_14] + ADP [cytosol_14] + Phosphate [cytosol_14]
   Genes: HLV39_RS14880 and HLV39_RS14885 and HLV39_RS14890 and HLV39_RS14895

6438. L Alaninylthreonine  Ala thr  transport via ABC system  periplasm
   ATP [cytosol_14] + H2O [cytosol_14] + L alaninylthreonine [extracellular space] => H+ [cytosol_14] + L alaninylthreonine [cytosol_14] + ADP [cytosol_14] + Phosphate [cytosol_14]
   Genes: HLV39_RS14880 and HLV39_RS14885 and HLV39_RS14890 and HLV39_RS14895

6439. L Alaninyltryptophan  Ala Trp  transport via ABC system  periplasm
   ATP [cytosol_14] + H2O [cytosol_14] + L alaninyltryptophan [extracellular space] => H+ [cytosol_14] + L alaninyltryptophan [cytosol_14] + ADP [cytosol_14] + Phosphate [cytosol_14]
   Genes: HLV39_RS14880 and HLV39_RS14885 and HLV39_RS14890 and HLV39_RS14895

6440. Cellulose synthase  UDP forming
   4 UDPglucose [cytosol_14] + H2O [cytosol_14] => 4 H+ [cytosol_14] + 4 UDP [cytosol_14] + Cellulose (n=4 repeating units) [extracellular space]

6441. L-Cysteinylglycine (Cys-Gly) transport via ABC system (periplasm)
   ATP [cytosol_14] + H2O [cytosol_14] + Cys Gly [extracellular space] => H+ [cytosol_14] + ADP [cytosol_14] + Cys Gly [cytosol_14] + Phosphate [cytosol_14]
   Genes: HLV39_RS14890 or (HLV39_RS14875 and HLV39_RS14880 and HLV39_RS14890) or (HLV39_RS14880 and HLV39_RS14885 and HLV39_RS14890 and HLV39_RS14895)

6442. Choline sulfate transport in via ABC system
   ATP [cytosol_14] + H2O [cytosol_14] + Choline sulfate [extracellular space] => H+ [cytosol_14] + Choline sulfate [cytosol_14] + ADP [cytosol_14] + Phosphate [cytosol_14]
   Genes: HLV39_RS11785

6443. Chorismate transport inout via proton symport
   H+ [extracellular space] + Chorismate [extracellular space] => H+ [cytosol_14] + Chorismate [cytosol_14]

6444. Carboxymycobactin transport via ABC system  periplasm
   ATP [cytosol_14] + H2O [cytosol_14] + Iron(III) chelated carboxymycobactin T (R=8 carbon, final carbon is carboxyl group) [extracellular space] => H+ [cytosol_14] + Iron(III) chelated carboxymycobactin T (R=8 carbon, final carbon is carboxyl group) [cytosol_14] + ADP [cytosol_14] + Phosphate [cytosol_14]
   Genes: HLV39_RS10735

6445. Carboxymycobactin secretion  to periplasm
   Carboxymycobactin T (R=8 carbon, final carbon is carboxyl group) [cytosol_14] + H+ [extracellular space] => H+ [cytosol_14] + Carboxymycobactin T (R=8 carbon, final carbon is carboxyl group) [extracellular space]

6446. CO2 transporter via diffusion
   CO2 [extracellular space] => CO2 [cytosol_14]
   Genes: none (spontaneous)

6447. Cytochrome-c oxidase (2 protons translocated) periplasm
   4 H+ [cytosol_14] + 2 Ferrocytochrome C [cytosol_14] + 0.5 O2 [cytosol_14] => 2 Ferricytochrome c [cytosol_14] + H2O [cytosol_14] + 2 H+ [extracellular space]
   Genes: HLV39_RS05845

6448. Cytochrome oxidase bd (ubiquinol-8: 2 protons)
   2 H+ [cytosol_14] + Ubiquinol-8 [cytosol_14] + 0.5 O2 [cytosol_14] => Ubiquinone-8 [cytosol_14] + H2O [cytosol_14] + 2 H+ [extracellular space]
   Genes: HLV39_RS03760 and HLV39_RS03755

6449. DH23t
   H+ [cytosol_14] + 2,3-Dihydroxybenzoate [cytosol_14] => 2,3-dihydroxybenzoate [extracellular space]

6450. 23dhbsz3 Fe III transport via ABC system periplasm
   ATP [cytosol_14] + H2O [cytosol_14] + 2-3-dihydroxybenzoylserine trimer-Fe-III [extracellular space] => H+ [cytosol_14] + 2-3-dihydroxybenzoylserine trimer-Fe-III [cytosol_14] + ADP [cytosol_14] + Phosphate [cytosol_14]
   Genes: HLV39_RS08825 and HLV39_RS08835

6451. Dipeptide transport via ABC system  ala asp
   ATP [cytosol_14] + H2O [cytosol_14] + Ala L asp L [extracellular space] => H+ [cytosol_14] + ADP [cytosol_14] + Ala L asp L [cytosol_14] + Phosphate [cytosol_14]
   Genes: HLV39_RS11895 and HLV39_RS14890

6452. Dipeptide transport via ABC system  gly glu
   ATP [cytosol_14] + H2O [cytosol_14] + Gly glu L C7H11N2O5 [extracellular space] => H+ [cytosol_14] + ADP [cytosol_14] + Gly glu L C7H11N2O5 [cytosol_14] + Phosphate [cytosol_14]
   Genes: HLV39_RS11895 and HLV39_RS14890

6453. Dipeptide transport via ABC system  met ala
   ATP [cytosol_14] + H2O [cytosol_14] + Met L ala L C8H16N2O3S [extracellular space] => H+ [cytosol_14] + ADP [cytosol_14] + Met L ala L C8H16N2O3S [cytosol_14] + Phosphate [cytosol_14]
   Genes: HLV39_RS11895 and HLV39_RS14890

6454. Dipeptide transport via ABC system  gly asp
   ATP [cytosol_14] + H2O [cytosol_14] + Gly asp L C6H9N2O5 [extracellular space] => H+ [cytosol_14] + ADP [cytosol_14] + Gly asp L C6H9N2O5 [cytosol_14] + Phosphate [cytosol_14]
   Genes: HLV39_RS11895 and HLV39_RS14890

6455. Dipeptide transport via ABC system  gly pro L
   ATP [cytosol_14] + H2O [cytosol_14] + Gly pro L C7H12N2O3 [extracellular space] => H+ [cytosol_14] + ADP [cytosol_14] + Gly pro L C7H12N2O3 [cytosol_14] + Phosphate [cytosol_14]
   Genes: HLV39_RS11895 and HLV39_RS14890

6456. Dipeptide transport via ABC system  ala glu
   ATP [cytosol_14] + H2O [cytosol_14] + Ala L glu L C8H13N2O5 [extracellular space] => H+ [cytosol_14] + ADP [cytosol_14] + Ala L glu L C8H13N2O5 [cytosol_14] + Phosphate [cytosol_14]
   Genes: HLV39_RS11895 and HLV39_RS14890

6457. Dipeptide transport via ABC system  gly asn
   ATP [cytosol_14] + H2O [cytosol_14] + Gly asn L C6H11N3O4 [extracellular space] => H+ [cytosol_14] + ADP [cytosol_14] + Gly asn L C6H11N3O4 [cytosol_14] + Phosphate [cytosol_14]
   Genes: HLV39_RS11895 and HLV39_RS14890

Subsystem: Transport